SRR9206312.asm1 (Gibbons-Lab/2021_microbiome_course_data): Purine metabolism
Organism: an organism or community that the file does not name
10 reactions and 7 genes.
The model file names no subsystems; reactions are grouped by the subsystem or pathway that their identifiers have in BiGG, VMH, KEGG or MetaCyc, so a group may be only a fragment of its pathway.

1. DGTP:pyruvate 2-O-phosphotransferase, cytosol, EC 2.7.1.40
   DGDP + H+ + Phosphoenolpyruvate → DGTP + Pyruvate  (cytosol)
   Genes: k141_137_83

2. ANTDR
   ATP + Reduced FMN → DATP + FMN C17H19N4O9P + H2O  (cytosol)
   Genes: k141_82_39

3. AP3S
   ADP + ATP + 4 H+ → P1,P3-Bis(5-adenosyl) triphosphate + Diphosphate  (cytosol)
   Genes: k141_121_82

4. TPHAP
   H2O + P1,P3-Bis(5-adenosyl) triphosphate → ADP + AMP + 5 H+  (cytosol)

5. Deoxyguanosine kinase, EC 2.7.1.113, 2.7.1.145, 2.7.1.74
   ATP + Deoxyguanosine → ADP + DGMP + H+  (cytosol)
   Genes: k141_82_126

6. GDPDPKE
   ATP + GTP + 6 H+ → AMP + PppGpp  (cytosol)
   Genes: k141_75_68

7. PPGPPDPE
   H2O + PppGpp → GTP + 7 H+ + Diphosphate  (cytosol)
   Genes: k141_75_68

8. Nucleoside diphosphate kinase  ATPIDP, EC 2.7.4.6
   ATP + IDP ⇌ ADP + ITP  (cytosol)
   Genes: k141_53_112 or k141_55_31

9. RNTR2_2
   Reduced FMN + GTP → DGTP + FMN C17H19N4O9P + H2O  (cytosol)
   Genes: k141_82_39

10. DATP:pyruvate O2-phosphotransferase Purine metabolism EC:2.7.1.40
   DADP + H+ + Phosphoenolpyruvate → DATP + Pyruvate  (cytosol)
   Genes: k141_137_83